Bile acid synthesis in Homo sapiens
Subsystem of Th17_SpecificModel_matlab (HelikarLab/COMO), a genome-scale metabolic model of Homo sapiens. It holds 52 reactions and 32 genes.

- (25S)-3Alpha,7Alpha,12Alpha-Trihydroxy-5Beta-Cholestan-26-Oyl Coenzyme A + Oxygen => 3Alpha,7Alpha,12Alpha-Trihydroxy-5Beta-Cholest-24-Enoyl Coenzyme A + Hydrogen Peroxide in the mitochondrion. Acyl Coenzyme A Oxidase (EC 1.3.3.6, 1.17.99.-), encoded by ACOX3 or ACOX1.
- 3A,7A,12A-Trihydroxy-5B-24-Oxocholestanoyl Coenzyme A + CoA => Choloyl Coenzyme A + Propanoyl Coenzyme A in the mitochondrion. Propanoyl Coenzyme A C-Acyltransferase (EC 2.3.1.176, 2.3.1.16), encoded by ACAA1 or SCP2 or MYO5B.
- Choloyl Coenzyme A + H2O <=> Cholate + CoA + H+ in the mitochondrion. Palmitoyl Coenzyme A Hydrolase (EC 3.1.2.2), encoded by ACOT2 or ACOT7. IT - fixed proton
- H2O + Propanoyl Coenzyme A => CoA + H+ + Propionate in the mitochondrion. Palmitoyl Coenzyme A Hydrolase (EC 3.1.2.2), encoded by ACOT2 or ACOT7. IT - fixed proton
- TetraHCA + ATP + CoA => 25(R)Tetrahca Coenzyme A + AMP + H2O + Diphosphate in the cytoplasm. Cholate Coenzyme A Ligase (EC 6.2.1.7), encoded by SLC27A5 or SLC27A2.
- 3,7,24THCA + ATP + CoA + H+ + Hydroxide Ion => 3,7,24Thca Coenzyme A + AMP + H2O + Diphosphate in the cytoplasm. Cholate Coenzyme A Ligase (EC 6.2.1.7), encoded by SLC27A5 or SLC27A2.
- ATP + Ammonium + Xanthylic Acid => AMP + Guanosine-5'-Monophosphate + 2 H+ + Diphosphate in the cytoplasm. r0301 (EC 6.3.4.1), encoded by GMPS.
- Chenodeoxycholate + ATP + CoA => AMP + Chenodeoxycholoyl Coenzyme A + Diphosphate in the endoplasmic_reticulum. Chenodeoxycholate:CoA ligase (AMP-forming) Bile acid biosynthesis EC:6.2.1.7, encoded by SLC27A5 or SLC27A2.
- NAD+ + 5Beta-Cholestane-3Alpha,7Alpha,26-Triol <=> H+ + NADH + 3Alpha,7Alpha-Dihydroxy-5Beta-Cholestan-26-Al in the cytoplasm. Alcohol dehydrogenase Bile acid biosynthesis EC:1.1.1.1, encoded by ((ADH1A) and (ADH1B) and (ADH1C)) or ADH6 or ADH7 or ADH5 or ADH4.
- H2O + NAD+ + 3Alpha,7Alpha-Dihydroxy-5Beta-Cholestan-26-Al <=> 3Alpha,7Alpha-Dihydroxy-5Beta-Cholestanate + 2 H+ + NADH in the cytoplasm. 3Alpha, 7Alpha-Dihydroxy-5Beta-Cholestan-26-Al:NAD+ Oxidoreductase Bile Acid Biosynthesis (EC 1.2.1.3), encoded by ALDH3A2 or ALDH2 or ALDH1B1 or ALDH9A1 or ALDH7A1.
- ATP + CoA + 3Alpha,7Alpha-Dihydroxy-5Beta-Cholestanate => AMP + 3Alpha,7Alpha-Dihydroxy-5Beta-Cholestanoyl Coenzyme A + Diphosphate in the cytoplasm. Activation of Bile Acid, 3A, 7A-Dihydroxycoprostanic Acid, no gene assigned. Bile acid conjugates are formed by the reaction of bile acid- CoA thioesters with glycine or taurine in a reaction catalysed by a cytoplasmic N-acyltransferase, a well-characterized enzyme specific for bile acids [6,7]. The formation of the bile acid-CoA thioesters is the rate-limiting step in conjugation [8] and occurs in an ATP/Mg2+-dependent reaction.
- CoA + 3Alpha,7Alpha-Dihydroxy-5Beta-Cholestanoyl Coenzyme A + Oxygen => Chenodeoxycholoyl Coenzyme A + H2O + Propanoyl Coenzyme A in the cytoplasm. Propionyl Coenzyme A C2-Trimethyltridecanoyltransferase (EC 2.3.1.154), no gene assigned.
- Chenodeoxycholoyl Coenzyme A + H2O => Chenodeoxycholate + CoA + H+ in the cytoplasm. Palmitoyl Coenzyme A Hydrolase (EC 3.1.2.2), encoded by ACOT6 or ACOT1 or BAAT. IT - fixed proton
- Chenodeoxycholate + H+ + NADPH + Oxygen => 7-Ketolithocholate + 2 H2O + NADP+ in the cytoplasm. Formation of 7-Ketolithocholate, no gene assigned. Although cholic acid, chenodeoxycholic acid, and deoxycholic acid are the predominent bile acids in human bile (1), small amounts of other bile acids including ursodeoxycholic acid are frequently detected (2). This bile acid is the 7-beta-epimer of chenodeoxycholic acid (Fig. 1) and under normal conditions represents less than 1% of the total biliary bile acids. This report describes the changes in biliary bile acid composition in seven individuals treated with chenodeoxycholic acid for 4 months. Increased amounts of a new bile acid were detected. This bile acid was identified as ursodeoxychol
- 7-Ketolithocholate + H+ + NADPH => Ursodeoxycholate + NADP+ in the cytoplasm. Formation of Ursodeoxycholate, no gene assigned. Although cholic acid, chenodeoxycholic acid, and deoxycholic acid are the predominent bile acids in human bile (1), small amounts of other bile acids including ursodeoxycholic acid are frequently detected (2). This bile acid is the 7-beta-epimer of chenodeoxycholic acid (Fig. 1) and under normal conditions represents less than 1% of the total biliary bile acids. This report describes the changes in biliary bile acid composition in seven individuals treated with chenodeoxycholic acid for 4 months. Increased amounts of a new bile acid were detected. This bile acid was identified as ursodeoxychol
- Ursodeoxycholate + ATP + CoA => AMP + Diphosphate + Ursodeoxycholyl Coenzyme A in the cytoplasm. Formation of Ursodeoxycholyl Coa, no gene assigned. Although cholic acid, chenodeoxycholic acid, and deoxycholic acid are the predominent bile acids in human bile (1), small amounts of other bile acids including ursodeoxycholic acid are frequently detected (2). This bile acid is the 7-beta-epimer of chenodeoxycholic acid (Fig. 1) and under normal conditions represents less than 1% of the total biliary bile acids. This report describes the changes in biliary bile acid composition in seven individuals treated with chenodeoxycholic acid for 4 months. Increased amounts of a new bile acid were detected. This bile acid was identified as ursodeoxychol
- H2O + Propanoyl Coenzyme A <=> CoA + H+ + Propionate in the cytoplasm. Palmitoyl Coenzyme A Hydrolase (EC 3.1.2.2), encoded by ACOT6 or ACOT1 or BAAT.
- H2O + NADP+ + 3Alpha,7Alpha-Dihydroxy-5Beta-Cholestan-26-Al <=> 3Alpha,7Alpha-Dihydroxy-5Beta-Cholestanate + 2 H+ + NADPH in the cytoplasm. RE1807 (EC 5.3.3.8), no gene assigned.
- 5Beta-Cholestane-3Alpha,7Alpha,27-Triol + NAD+ <=> H+ + NADH + 3Alpha,7Alpha-Dihydroxy-5Beta-Cholestan-26-Al in the cytoplasm. RE1804 (EC 1.5.3.11), no gene assigned.
- ATP [endoplasmic_reticulum] + H2O [endoplasmic_reticulum] + 7Alpha,12Alpha-Dihydroxycholest-4-En-3-One [endoplasmic_reticulum] => ADP [endoplasmic_reticulum] + H+ [endoplasmic_reticulum] + Orthophosphate [endoplasmic_reticulum] + 7Alpha,12Alpha-Dihydroxycholest-4-En-3-One [cytoplasm]. Active transport, no gene assigned.
- H+ + NADPH + Oxygen + 27-Hydroxycholesterol => H2O + NADP+ + 7Alpha,27-Dihydroxycholesterol in the cytoplasm. RE1803 (EC 1.14.13.17), no gene assigned.
- 2 NADP+ + 5Beta-Cholestane-3Alpha,7Alpha-Diol <=> 2 H+ + 2 NADPH + 7Alpha-Hydroxycholest-4-En-3-One in the mitochondrion. 3Alpha-Hydroxysteroid 3-Dehydrogenase (Si-Specific) (EC 1.1.1.50), no gene assigned.
- NAD+ + 27-Hydroxycholesterol <=> H+ + NADH + 7Alpha-Hydroxycholest-4-En-3-One in the mitochondrion. RE2814 (EC 3.5.1.14), no gene assigned.
- H+ + NADPH + Oxygen + 5Beta-Cholestane-3Alpha,7Alpha-Diol => 5Beta-Cholestane-3Alpha,7Alpha,27-Triol + H2O + NADP+ in the cytoplasm. RE1826 (EC 1.1.1.1), no gene assigned.
- Choloyl Coenzyme A + H2O => Cholate + CoA + H+ in the cytoplasm. Palmitoyl Coenzyme A Hydrolase (EC 3.1.2.2), encoded by ACOT6 or ACOT1 or BAAT or ACOT8. IT - fixed proton
- Cholate + H2O + NADP+ => Deoxycholate + H+ + NADPH + Oxygen in the cytoplasm. RE2112, no gene assigned.
- Deoxycholate + Glycine + H+ <=> Glycodeoxycholic Acid + H2O in the cytoplasm. Glycodeoxycholate Amidohydrolase (EC 3.5.1.24), no gene assigned.
- ATP + CoA + Deoxycholate => Deoxycholoyl Coenzyme A + AMP + Diphosphate in the cytoplasm. Cholate- Coenzyme A Ligase (EC 6.2.1.7), no gene assigned.
- NAD+ + 5Beta-Cholestane-3Alpha,7Alpha,12Alpha,26-Tetrol <=> 3Alpha,7Alpha,12Alpha-Trihydroxy-5Beta-Cholestan-27-Al + H+ + NADH in the cytoplasm. RE2625 (EC 1.14.13.67), no gene assigned.
- 3Alpha,7Alpha,12Alpha-Trihydroxy-5Beta-Cholestan-27-Al + H2O + NADP+ <=> 2 H+ + NADPH + 3Alpha,7Alpha,12Alpha-Trihydroxy-5Beta-Cholestanoate in the cytoplasm. RE2626, no gene assigned.
- ATP + CoA + 3Alpha,7Alpha,12Alpha-Trihydroxy-5Beta-Cholestanoate => AMP + (25R)-3Alpha,7Alpha,12Alpha-Trihydroxy-5Beta-Cholestan-26-Oyl Coenzyme A + Diphosphate in the cytoplasm. Cholate Coenzyme A Ligase (EC 6.2.1.7), encoded by SLC27A5 or SLC27A2.
- 2 H+ + NADH + 3Alpha,7Alpha,12Alpha-Trihydroxy-5Beta-Cholestanoate <=> 3Alpha,7Alpha,12Alpha-Trihydroxy-5Beta-Cholestan-27-Al + H2O + NAD+ in the cytoplasm. Aldehyde Dehydrogenase (NAD+) (EC 1.2.1.3), encoded by ALDH9A1 or ALDH3A1.
- 5Beta-Cholestane-3Alpha,7Alpha,12Alpha,27,27-Pentaol <=> 3Alpha,7Alpha,12Alpha-Trihydroxy-5Beta-Cholestan-27-Al + H2O in the cytoplasm. RE3252, no gene assigned.
- Lithocholate + H+ + NADPH + Oxygen => Deoxycholate + H2O + NADP+ in the cytoplasm. RE2636 (EC 1.11.1.7), no gene assigned.
- NAD+ + 27-Hydroxycholesterol <=> H+ + NADH + 7Alpha-Hydroxycholest-4-En-3-One in the endoplasmic_reticulum. RE2814 (EC 3.5.1.14), no gene assigned.
- H+ + NADPH + Oxygen + 5Beta-Cholestane-3Alpha,7Alpha,12Alpha,26-Tetrol => 5Beta-Cholestane-3Alpha,7Alpha,12Alpha,27,27-Pentaol + H2O + NADP+ in the cytoplasm. RE3251, no gene assigned.
- 2 H+ + NADH + 3Alpha,7Alpha,12Alpha-Trihydroxy-5Beta-Cholestanoate => 3Alpha,7Alpha,12Alpha-Trihydroxy-5Beta-Cholestan-27-Al + H2O + NAD+ in the mitochondrion. Aldehyde Dehydrogenase (NAD+) (EC 1.2.1.3), encoded by ALDH2 or ALDH1B1 or ALDH7A1.
- ATP + CoA + 3Alpha,7Alpha-Dihydroxy-5Beta-Cholestanate => AMP + 3Alpha,7Alpha-Dihydroxy-5Beta-Cholestanoyl Coenzyme A + Diphosphate in the peroxisome. Very-long-chain-fatty-acid-CoA ligase (EC 6.2.1.7), encoded by SLC27A2 or SLC27A5. from uniprot  and lit - see human recon lit refs divalent cation requirement - unclear which one, reaction inhibited in the presence of EDTA (may just be MgATP or MgATP) - see Kelley and Vessey Biochimica et Biophysica Acta (1994) 1209: 51-55 temporarily will have H+ balance reaction NJ
- CoA + 3Alpha,7Alpha-Dihydroxy-5Beta-Cholestanoyl Coenzyme A + Oxygen => Chenodeoxycholoyl Coenzyme A + H2O + Propanoyl Coenzyme A in the peroxisome. RE1836X (EC 2.3.1.154), encoded by SCP2.
- Chenodeoxycholoyl Coenzyme A + 4 H+ + Propanoyl Coenzyme A => CoA + 3Alpha,7Alpha-Dihydroxy-5Beta-Cholestanoyl Coenzyme A + H2O in the peroxisome. Propanoyl Coenzyme A:Acetyl Coenzyme A C-Acyltransferase Bile Acid Biosynthesis (EC 2.3.1.16), encoded by ((ACAA2) and (HADHB)) or ((HADHB) and (ACAA1)).
- ATP + CoA + 3Alpha,7Alpha-Dihydroxy-5Beta-Cholestanate => AMP + 3Alpha,7Alpha-Dihydroxy-5Beta-Cholestanoyl Coenzyme A + Diphosphate in the endoplasmic_reticulum. Very-long-chain-fatty-acid-CoA ligase (EC 6.2.1.7), encoded by SLC27A2 or SLC27A5. from uniprot  and lit - see human recon lit refs divalent cation requirement - unclear which one, reaction inhibited in the presence of EDTA (may just be MgATP or MgATP) - see Kelley and Vessey Biochimica et Biophysica Acta (1994) 1209: 51-55 temporarily will have H+ balance reaction NJ
- ATP + CoA + 3Alpha,7Alpha,12Alpha-Trihydroxy-5Beta-Cholestanoate => AMP + (25R)-3Alpha,7Alpha,12Alpha-Trihydroxy-5Beta-Cholestan-26-Oyl Coenzyme A + Diphosphate in the peroxisome. Very-long-chain-fatty-acid-CoA ligase (EC 6.2.1.7), encoded by SLC27A2. from uniprot  and lit - see human recon lit refs divalent cation requirement - unclear which one, reaction inhibited in the presence of EDTA (may just be MgATP or MgATP) - see Kelley and Vessey Biochimica et Biophysica Acta (1994) 1209: 51-55 temporarily will have H+ balance reaction NJ
- (25R)-3Alpha,7Alpha,12Alpha-Trihydroxy-5Beta-Cholestan-26-Oyl Coenzyme A + Oxygen => 3Alpha,7Alpha,12Alpha-Trihydroxy-5Beta-Cholest-24-Enoyl Coenzyme A + Hydrogen Peroxide in the peroxisome. Acyl-Coenzyme A dehydrogenase family, member 9 Bile acid biosynthesis EC:1.3.3.6, encoded by ACAD9.
- 3Alpha,7Alpha,12Alpha-Trihydroxy-5Beta-Cholest-24-Enoyl Coenzyme A + H+ + NADPH + Oxygen => 3A,7A,12A-Trihydroxy-5B-24-Oxocholestanoyl Coenzyme A + H2O + NADP+ in the peroxisome. Hydroxysteroid (17-beta) dehydrogenase 4 (EC 3.10.1.1), encoded by HSD17B4. see Russell bile acid synthesis review paper in human recon citation db adamanski et al Steroids (1997) 62:159 notes cofactor NADP/NADPH use
- 3A,7A,12A-Trihydroxy-5B-24-Oxocholestanoyl Coenzyme A + CoA => Choloyl Coenzyme A + Propanoyl Coenzyme A in the peroxisome. Peroxisomal thiolase 2 (EC 2.3.1.176), encoded by SCP2. SCP has two transcripts, second isoform specific to peroxisomes, first is specific for cyt and mit need to double check stoichiometry - reaction cofactors (additional coa + release of prop coa) from BM (Roche) Biochemical Pathways NJ
- Choloyl Coenzyme A + H2O <=> Cholate + CoA + H+ in the peroxisome. Palmitoyl Coenzyme A Hydrolase (EC 3.1.2.2), encoded by ACOT8 or ACOT4 or BAAT. IT - fixed proton
- 3Alpha,7Alpha,12Alpha-Trihydroxy-5Beta-Cholest-24-Enoyl Coenzyme A + H2O => (24R,25R)-3Alpha,7Alpha,12Alpha,24-Tetrahydroxy-5Beta-Cholestan-26-Oyl Coenzyme A in the peroxisome. (24R,25R)-3alpha,7alpha,12alpha,24-tetrahydroxy-5beta-cholestanoyl- CoA hydro-lyase Bile acid biosynthesis EC:4.2.1.107, encoded by HSD17B4.
- (24R,25R)-3Alpha,7Alpha,12Alpha,24-Tetrahydroxy-5Beta-Cholestan-26-Oyl Coenzyme A + NAD+ => 3A,7A,12A-Trihydroxy-5B-24-Oxocholestanoyl Coenzyme A + H+ + NADH in the peroxisome. Hydroxysteroid (17-beta) dehydrogenase 4 Bile acid biosynthesis EC:1.1.1.35, encoded by HSD17B4.
- ATP + CoA + 3Alpha,7Alpha,12Alpha-Trihydroxy-5Beta-Cholestanoate => AMP + (25R)-3Alpha,7Alpha,12Alpha-Trihydroxy-5Beta-Cholestan-26-Oyl Coenzyme A + Diphosphate in the endoplasmic_reticulum. Very-long-chain-fatty-acid-CoA ligase (EC 6.2.1.7), encoded by SLC27A2. from uniprot  and lit - see human recon lit refs divalent cation requirement - unclear which one, reaction inhibited in the presence of EDTA (may just be MgATP or MgATP) - see Kelley and Vessey Biochimica et Biophysica Acta (1994) 1209: 51-55 temporarily will have H+ balance reaction NJ
- 3Alpha,7Alpha-Dihydroxy-5Beta-Cholest-24-Enoyl Coenzyme A + H2O => 3Alpha,7Alpha,24-Trihydroxy-5Beta-Cholestanoyl Coenzyme A in the peroxisome. 3Alpha, 7Alpha, 12Alpha-Trihydroxy-5Beta-Cholest-24-Enoyl Coenzyme A Hydratase (EC 4.2.1.107), encoded by HSD17B4.
- 2 H+ + 2 NADPH + Oxygen + 3Alpha,7Alpha,24-Trihydroxy-5Beta-Cholestanoyl Coenzyme A => 3Alpha,7Alpha-Dihydroxy-5Beta-Cholest-24-Enoyl Coenzyme A + 3 H2O + 2 NADP+ in the peroxisome. Hydroxysteroid (17-beta) dehydrogenase 4, encoded by HSD17B4. see Russell bile acid synthesis review paper in human recon citation db adamanski et al Steroids (1997) 62:159 notes cofactor NADP/NADPH use
- 3 CO2 + 8 CoA + 7 3Alpha,7Alpha-Dihydroxy-5Beta-Cholest-24-Enoyl Coenzyme A + 2 H2O => 7 Chenodeoxyglycocholoyl Coenzyme A + 8 Propanoyl Coenzyme A in the peroxisome. Peroxisomal thiolase 2 (EC 2.7.7.4), encoded by SCP2. SCP has two transcripts, second isoform specific to peroxisomes, first is specific for cyt and mit need to double check stoichiometry - reaction cofactors (additional coa + release of prop coa) from BM (Roche) Biochemical Pathways version 2 analog added as per KEGG NJ

Genes: SLC27A5, SLC27A2, ACOX3, ACOX1, ACAA1, SCP2, MYO5B, HSD17B4, GMPS, ALDH3A2, ALDH2, ALDH1B1, ALDH9A1, ALDH7A1, ACAA2, HADHB, ACAD9, ADH1A, ADH1B, ADH1C, ADH6, ADH7, ADH5, ADH4, ACOT6, ACOT1, BAAT, ACOT8, ACOT2, ACOT7, ACOT4, ALDH3A1